AGORA2 Staphylococcus aureus M0192: Glutamate metabolism
Organism: Staphylococcus aureus M0192
7 reactions and 10 genes.

1. 1-pyrroline-5-carboxylate dehydrogenase (P5CD), EC 1.5.1.12
   1-Pyrroline-5-carboxylate + 2 H2O + NAD+ -> L-glutamate + H+ + NADH  (cytosol)
   Genes: SWW_RS16160

2. Glutamine Synthetase (GLNS), EC 6.3.1.2
   ATP + L-glutamate + Ammonium -> ADP + L-glutamine + H+ + phosphate  (cytosol)
   Genes: 1157014.3.1203_18.peg

3. L-Glutamate:NADP+ oxidoreductase (transaminating) (GLUOX), EC 1.4.1.13
   2 L-glutamate + NADP+ <-> 2-Oxoglutarate + L-glutamine + H+ + NADPH  (cytosol)
   Genes: SWW_RS05890 and (SWW_RS17380 or SWW_RS17385)

4. D-alanine transaminase (ALATA_D), EC 2.6.1.21
   2-Oxoglutarate + D-alanine <-> D-Glutamate + Pyruvate  (cytosol)
   Genes: SWW_RS12140

5. glutamate racemase (GLUR), EC 5.1.1.3
   D-Glutamate <-> L-glutamate  (cytosol)
   Genes: 1157014.3.1038.peg

6. glutamate synthase (NADH2) (GLUSx), EC 1.4.1.13
   2-Oxoglutarate + L-glutamine + H+ + NADH -> 2 L-glutamate + NAD+  (cytosol)
   Genes: 1157014.3.388_1.peg or 1157014.3.389_1.peg or 1157014.3.390_2.peg

7. 1-pyrroline-5-carboxylate dehydrogenase (PUTA3), EC 1.5.1.12
   L-Glutamate 5-semialdehyde + H2O + NAD+ -> L-glutamate + 2 H+ + NADH  (cytosol)
   Genes: SWW_RS16160

Genes: SWW_RS12140, 1157014.3.1203_18.peg, SWW_RS05890, SWW_RS17380, SWW_RS17385, 1157014.3.1038.peg, 1157014.3.388_1.peg, 1157014.3.389_1.peg, 1157014.3.390_2.peg, SWW_RS16160